A KEGG organism pathway
Organism: Escherichia coli P12b (Prokaryotes > Bacteria > Enterobacteria > Escherichia) (part 2 of 3)
Genes are placed on KEGG's reference pathway by orthology. The organism may not use every step.

[Reaction sequence 14]
3) (2R,3S)-3-Isopropylmalate => 4-Methyl-2-oxopentanoate. (2R,3S)-3-Isopropylmalate + NAD+ <=> (2S)-2-Isopropyl-3-oxosuccinate + NADH + H+ (R04426, EC 1.1.1.85). Catalysed by 3-isopropylmalate dehydrogenase: leuB (P12B_c0067). Then: 4-Methyl-2-oxopentanoate + CO2 <=> (2S)-2-Isopropyl-3-oxosuccinate (R01652). Non-enzymatic.

[Reaction sequence 15]
1) Chorismate <=> Prephenate (R01715, EC 5.4.99.5). Catalysed by chorismate mutase / prephenate dehydratase: pheA (P12B_c2693); chorismate mutase / prephenate dehydrogenase: tyrA (P12B_c2694).
2) Prephenate <=> Phenylpyruvate. Prephenate <=> Phenylpyruvate + H2O + CO2 (R01373, EC 4.2.1.51). Catalysed by chorismate mutase / prephenate dehydratase: pheA.
3) Phenylpyruvate <=> L-Phenylalanine. L-Phenylalanine + 2-Oxoglutarate <=> Phenylpyruvate + L-Glutamate (R00694, EC 2.6.1.1, 2.6.1.57, 2.6.1.9). Catalysed by aspartate aminotransferase: aspC (P12B_c0915); histidinol-phosphate aminotransferase: hisC; aromatic-amino-acid transaminase: tyrB (P12B_c4158).

[Reaction sequence 16]
1) L-Serine <=> O-Acetyl-L-serine. L-Serine + Acetyl-CoA <=> O-Acetyl-L-serine + CoA (R00586, EC 2.3.1.30). Catalysed by serine O-acetyltransferase: cysE (P12B_c3737).
2) O-Acetyl-L-serine + Hydrogen sulfide <=> L-Cysteine. O-Acetyl-L-serine + Hydrogen sulfide <=> L-Cysteine + Acetate (R00897, EC 2.5.1.47). Catalysed by cysteine synthase: cysK (P12B_c2526).

[Reaction sequence 17 (genes listed for only part of it)]
1) Dimethylallyl diphosphate + Isopentenyl diphosphate <=> Geranyl diphosphate. Dimethylallyl diphosphate + Isopentenyl diphosphate <=> Diphosphate + Geranyl diphosphate (R01658, EC 2.5.1.1). Catalysed by farnesyl diphosphate synthase: ispA (P12B_c0433).
2) Geranyl diphosphate + Isopentenyl diphosphate <=> trans,trans-Farnesyl diphosphate. Geranyl diphosphate + Isopentenyl diphosphate <=> Diphosphate + trans,trans-Farnesyl diphosphate (R02003, EC 2.5.1.10). Catalysed by farnesyl diphosphate synthase: ispA.
3) trans,trans-Farnesyl diphosphate + Isopentenyl diphosphate <=> Geranylgeranyl diphosphate. Reaction R02061. No gene is listed for this step.

[Reaction sequence 18 (genes listed for only part of it)]
1) L-Aspartate <=> 4-Phospho-L-aspartate. Reaction R00480 (lysC, thrA, metL), as in step 1 of reaction sequence 12.
2) 4-Phospho-L-aspartate <=> L-Aspartate 4-semialdehyde. Reaction R02291 (P12B_c3535), as in step 2 of reaction sequence 12.
3) L-Aspartate 4-semialdehyde <=> (2S,4S)-4-Hydroxy-2,3,4,5-tetrahydrodipicolinate. L-Aspartate 4-semialdehyde + Pyruvate <=> (2S,4S)-4-Hydroxy-2,3,4,5-tetrahydrodipicolinate + H2O (R10147, EC 4.3.3.7). Catalysed by 4-hydroxy-tetrahydrodipicolinate synthase: dapA (P12B_c2580).
4) (2S,4S)-4-Hydroxy-2,3,4,5-tetrahydrodipicolinate <=> 2,3,4,5-Tetrahydrodipicolinate. 2,3,4,5-Tetrahydrodipicolinate + NAD+ + H2O <=> (2S,4S)-4-Hydroxy-2,3,4,5-tetrahydrodipicolinate + NADH + H+ (R04198, EC 1.17.1.8). Catalysed by 4-hydroxy-tetrahydrodipicolinate reductase: dapB (P12B_c0026). Alternatively: 2,3,4,5-Tetrahydrodipicolinate + NADP+ + H2O <=> (2S,4S)-4-Hydroxy-2,3,4,5-tetrahydrodipicolinate + NADPH + H+ (R04199, EC 1.17.1.8). Catalysed by 4-hydroxy-tetrahydrodipicolinate reductase: dapB.
5) 2,3,4,5-Tetrahydrodipicolinate <=> LL-2,6-Diaminoheptanedioate. Reaction R07613. No gene is listed for this step.
6) LL-2,6-Diaminoheptanedioate <=> meso-2,6-Diaminoheptanedioate (R02735, EC 5.1.1.7). Catalysed by diaminopimelate epimerase: dapF (P12B_c3934).
7) meso-2,6-Diaminoheptanedioate <=> L-Lysine. meso-2,6-Diaminoheptanedioate <=> L-Lysine + CO2 (R00451, EC 4.1.1.20). Catalysed by diaminopimelate decarboxylase: lysA (P12B_c2930).

[Reaction sequence 19]
1) Phosphoenolpyruvate + D-Erythrose 4-phosphate <=> 2-Dehydro-3-deoxy-D-arabino-heptonate 7-phosphate. Phosphoenolpyruvate + D-Erythrose 4-phosphate + H2O <=> 2-Dehydro-3-deoxy-D-arabino-heptonate 7-phosphate + Orthophosphate (R01826, EC 2.5.1.54). Catalysed by 3-deoxy-7-phosphoheptulonate synthase: aroG (P12B_c0716), aroH (P12B_c1379), aroF (P12B_c2695).
2) 2-Dehydro-3-deoxy-D-arabino-heptonate 7-phosphate <=> 3-Dehydroquinate. 2-Dehydro-3-deoxy-D-arabino-heptonate 7-phosphate <=> 3-Dehydroquinate + Orthophosphate (R03083, EC 4.2.3.4). Catalysed by 3-dehydroquinate synthase: aroB (P12B_c3487).
3) 3-Dehydroquinate <=> 3-Dehydroshikimate. 3-Dehydroquinate <=> 3-Dehydroshikimate + H2O (R03084, EC 4.2.1.10). Catalysed by 3-dehydroquinate dehydratase I: aroD (P12B_c1390).
4) 3-Dehydroshikimate <=> Shikimate. Shikimate + NADP+ <=> 3-Dehydroshikimate + NADPH + H+ (R02413, EC 1.1.1.282). Catalysed by quinate/shikimate dehydrogenase: aroE (P12B_c1391).
5) Shikimate <=> Shikimate 3-phosphate. ATP + Shikimate <=> ADP + Shikimate 3-phosphate (R02412, EC 2.7.1.71). Catalysed by shikimate kinase: aroL (P12B_c0404), aroK (P12B_c3488).
6) Shikimate 3-phosphate <=> 5-O-(1-Carboxyvinyl)-3-phosphoshikimate. Phosphoenolpyruvate + Shikimate 3-phosphate <=> Orthophosphate + 5-O-(1-Carboxyvinyl)-3-phosphoshikimate (R03460, EC 2.5.1.19). Catalysed by 3-phosphoshikimate 1-carboxyvinyltransferase: aroA (P12B_c0894).
7) 5-O-(1-Carboxyvinyl)-3-phosphoshikimate <=> Chorismate. 5-O-(1-Carboxyvinyl)-3-phosphoshikimate <=> Chorismate + Orthophosphate (R01714, EC 4.2.3.5). Catalysed by chorismate synthase: aroC (P12B_c2421).

[Reaction sequence 20 (genes listed for only part of it)]
1) Ammonia <=> L-Glutamine. ATP + L-Glutamate + Ammonia <=> ADP + Orthophosphate + L-Glutamine (R00253, EC 6.3.1.2). Catalysed by glutamine synthetase: glnA (P12B_c3987).
2) L-Glutamine <=> Carbamoyl phosphate. 2 ATP + L-Glutamine + HCO3- + H2O <=> 2 ADP + Orthophosphate + L-Glutamate + Carbamoyl phosphate (R00575, EC 6.3.5.5). Catalysed by carbamoyl-phosphate synthase large subunit: carB (P12B_c0028); carbamoyl-phosphate synthase small subunit: carA (P12B_c0027).
3) Carbamoyl phosphate <=> L-Citrulline. Carbamoyl phosphate + L-Ornithine <=> Orthophosphate + L-Citrulline (R01398, EC 2.1.3.3). Catalysed by ornithine carbamoyltransferase: argI (P12B_c4358).
4) L-Citrulline <=> N-(L-Arginino)succinate. ATP + L-Citrulline + L-Aspartate <=> AMP + Diphosphate + N-(L-Arginino)succinate (R01954, EC 6.3.4.5). Catalysed by argininosuccinate synthase: argG (P12B_c3289).
5) N-(L-Arginino)succinate <=> L-Arginine. N-(L-Arginino)succinate <=> Fumarate + L-Arginine (R01086, EC 4.3.2.1). Catalysed by argininosuccinate lyase: argH (P12B_c4081).
6) L-Arginine <=> CO2 + Ammonia. Reaction R13308. No gene is listed for this step.

[Reaction sequence 21 (genes listed for only part of it)]
1) D-Glucose 1-phosphate <=> ADP-glucose. ATP + D-Glucose 1-phosphate <=> Diphosphate + ADP-glucose (R00948, EC 2.7.7.27). Catalysed by glucose-1-phosphate adenylyltransferase: glgC (P12B_c3532).
2) ADP-glucose <=> Amylose. ADP-glucose + Amylose <=> ADP + Amylose (R02421, EC 2.4.1.21). Catalysed by starch synthase: glgA (P12B_c3531).
3) Amylose <=> Starch (R02110, EC 2.4.1.18). Catalysed by 1,4-alpha-glucan branching enzyme: glgB (P12B_c3534).
4) Starch <=> Maltodextrin. Reaction R11261. No gene is listed for this step.
5) Maltodextrin <=> 1-alpha-D-[(1->4)-alpha-D-Glucosyl](n-1)-alpha-D-glucopyranoside. Reaction R01824. No gene is listed for this step.
6) 1-alpha-D-[(1->4)-alpha-D-Glucosyl](n-1)-alpha-D-glucopyranoside <=> alpha,alpha-Trehalose. Reaction R11256. No gene is listed for this step.

[Reaction sequence 22 (genes listed for only part of it)]
1) D-Glucose 1-phosphate <=> dTDP-glucose. dTTP + D-Glucose 1-phosphate <=> Diphosphate + dTDP-glucose (R02328, EC 2.7.7.24). Catalysed by glucose-1-phosphate thymidylyltransferase: rfbA (P12B_c3917).
2) dTDP-glucose <=> dTDP-4-oxo-6-deoxy-D-glucose. dTDP-glucose <=> dTDP-4-oxo-6-deoxy-D-glucose + H2O (R06513, EC 4.2.1.46). Catalysed by dTDP-glucose 4,6-dehydratase: rfbB (P12B_c3916).
3) dTDP-4-oxo-6-deoxy-D-glucose <=> dTDP-4-dehydro-beta-L-rhamnose. Reaction R06514. No gene is listed for this step.
4) dTDP-4-dehydro-beta-L-rhamnose <=> dTDP-L-rhamnose. Reaction R02777. No gene is listed for this step.

[Further reactions]
3-Oxo-OPC8-CoA <=> OPC6-CoA. OPC6-CoA + Acetyl-CoA <=> CoA + 3-Oxo-OPC8-CoA (R07891, EC 2.3.1.16). Catalysed by acetyl-CoA acyltransferase: yfcY (P12B_c2435), fadA (P12B_c3967).
3-Oxo-OPC6-CoA <=> OPC4-CoA. OPC4-CoA + Acetyl-CoA <=> CoA + 3-Oxo-OPC6-CoA (R07895, EC 2.3.1.16). Catalysed by acetyl-CoA acyltransferase: yfcY, fadA.
3-Oxo-OPC4-CoA <=> (+)-7-Isojasmonic acid CoA. (+)-7-Isojasmonic acid CoA + Acetyl-CoA <=> CoA + 3-Oxo-OPC4-CoA (R07899, EC 2.3.1.16). Catalysed by acetyl-CoA acyltransferase: yfcY, fadA.
Acetyl-CoA <=> Acetoacetyl-CoA. 2 Acetyl-CoA <=> CoA + Acetoacetyl-CoA (R00238, EC 2.3.1.16, 2.3.1.9). Catalysed by acetyl-CoA C-acetyltransferase: atoB (P12B_c2317), yqeF (P12B_c2936); acetyl-CoA acyltransferase: yfcY, fadA.
trans-Anhydromevalonate 5-phosphate <=> Isopentenyl phosphate. trans-Anhydromevalonate 5-phosphate <=> Isopentenyl phosphate + CO2 (R12895, EC 4.1.1.126). Catalysed by flavin prenyltransferase: ubiX.
2-Phosphoglycolate <=> Glycolate. 2-Phosphoglycolate + H2O <=> Glycolate + Orthophosphate (R01334, EC 3.1.3.18). Catalysed by phosphoglycolate phosphatase: P12B_c3483.
Glycolate + Oxygen <=> Glyoxylate + Hydrogen peroxide (R00475, EC 1.1.3.15). Catalysed by glycolate dehydrogenase FAD-linked subunit: glcD (P12B_c3075); glycolate dehydrogenase FAD-binding subunit: glcE (P12B_c3074); glycolate dehydrogenase iron-sulfur subunit: glcF (P12B_c3073).
Hydrogen peroxide <=> Oxygen. 2 Hydrogen peroxide <=> Oxygen + 2 H2O (R00009, EC 1.11.1.6). Catalysed by catalase: katE (P12B_c1351).
Hydroxypyruvate <=> D-Glycerate. D-Glycerate + NAD+ <=> Hydroxypyruvate + NADH + H+ (R01388, EC 1.1.1.81). Catalysed by glyoxylate/hydroxypyruvate/2-ketogluconate reductase: tkrA (P12B_c3682); glyoxylate/hydroxypyruvate reductase: ycdW (P12B_c2075).
Hydroxypyruvate <=> D-Glycerate. D-Glycerate + NADP+ <=> Hydroxypyruvate + NADPH + H+ (R01392, EC 1.1.1.79, 1.1.1.81). Catalysed by glyoxylate/hydroxypyruvate/2-ketogluconate reductase: tkrA; glyoxylate/hydroxypyruvate reductase: ycdW.
Glycine <=> Ammonia. Glycine + Tetrahydrofolate + NAD+ <=> 5,10-Methylenetetrahydrofolate + Ammonia + CO2 + NADH + H+ (R01221, EC 1.4.1.27). Catalysed by glycine cleavage system P protein (glycine dehydrogenase): gcvP (P12B_c2997); dihydrolipoyl dehydrogenase: lpdA (P12B_c0105); glycine cleavage system T protein (aminomethyltransferase): gcvT (P12B_c2999); glycine cleavage system H protein: gcvH (P12B_c2998).
D-Fructose 6-phosphate <=> D-Mannose 6-phosphate. D-Mannose 6-phosphate <=> D-Fructose 6-phosphate (R00772, EC 5.3.1.8). Catalysed by mannose-6-phosphate isomerase: manA (P12B_c1471).
D-Mannose 6-phosphate <=> D-Mannose 1-phosphate (R01818, EC 5.4.2.8). Catalysed by phosphomannomutase: cpsG (P12B_c2152).
D-Mannose 1-phosphate <=> GDP-mannose. GTP + D-Mannose 1-phosphate <=> Diphosphate + GDP-mannose (R00885, EC 2.7.7.13). Catalysed by mannose-1-phosphate guanylyltransferase: cpsB (P12B_c2153).
Anthraniloyl-CoA <=> 2-Methylquinolin-4-ol. Anthraniloyl-CoA + 2 Malonyl-CoA <=> 2-Methylquinolin-4-ol + 3 CO2 + 3 CoA (R12049, EC 2.3.1.-). Catalysed by acyl carrier protein: acpP (P12B_c2013), P12B_c3080.
Indoleglycerol phosphate <=> Indole. Indoleglycerol phosphate <=> Indole + D-Glyceraldehyde 3-phosphate (R02340, EC 4.2.1.20). Catalysed by tryptophan synthase alpha chain: trpA; tryptophan synthase beta chain: trpB.
L-Methionine <=> S-Adenosyl-L-methionine. Orthophosphate + Diphosphate + S-Adenosyl-L-methionine <=> ATP + L-Methionine + H2O (R00177, EC 2.5.1.6). Catalysed by S-adenosylmethionine synthetase: metK (P12B_c3031).
Prephenate <=> L-Arogenate. Oxaloacetate + L-Arogenate <=> L-Aspartate + Prephenate (R01731, EC 2.6.1.57). Catalysed by aromatic-amino-acid transaminase: tyrB.
L-Arogenate <=> L-Phenylalanine. L-Arogenate <=> L-Phenylalanine + H2O + CO2 (R00691, EC 4.2.1.51). Catalysed by chorismate mutase / prephenate dehydratase: pheA.
L-Lysine <=> Cadaverine. L-Lysine <=> Cadaverine + CO2 (R00462, EC 4.1.1.18). Catalysed by lysine decarboxylase: ldcC (P12B_c0174), cadA (P12B_c4231).
L-Glutamate + L-Cysteine => gamma-L-Glutamyl-L-cysteine. ATP + L-Glutamate + L-Cysteine <=> ADP + Orthophosphate + gamma-L-Glutamyl-L-cysteine (R00894, EC 6.3.2.2). Catalysed by glutamate---cysteine ligase: gshA (P12B_c2795).
trans,trans-Farnesyl diphosphate <=> di-trans,poly-cis-Undecaprenyl diphosphate. trans,trans-Farnesyl diphosphate + 8 Isopentenyl diphosphate <=> di-trans,poly-cis-Undecaprenyl diphosphate + 8 Diphosphate (R06447, EC 2.5.1.31). Catalysed by undecaprenyl diphosphate synthase: P12B_c0162.
trans,trans-Farnesyl diphosphate <=> all-trans-Octaprenyl diphosphate. trans,trans-Farnesyl diphosphate + 5 Isopentenyl diphosphate <=> all-trans-Octaprenyl diphosphate + 5 Diphosphate (R09248, EC 2.5.1.90). Catalysed by octaprenyl-diphosphate synthase: P12B_c3304.
Acyl-carrier protein + Malonyl-CoA <=> Malonyl-[acyl-carrier protein]. Malonyl-CoA + Acyl-carrier protein <=> CoA + Malonyl-[acyl-carrier protein] (R01626, EC 2.3.1.39). Catalysed by [acyl-carrier-protein] S-malonyltransferase: fabD (P12B_c2015).
Acetyl-CoA <=> Malonyl-CoA. ATP + Acetyl-CoA + HCO3- <=> ADP + Orthophosphate + Malonyl-CoA (R00742, EC 6.4.1.2). Catalysed by acetyl-CoA carboxylase, biotin carboxylase subunit: accC (P12B_c3366); acetyl-CoA carboxylase carboxyl transferase subunit alpha: accA (P12B_c0173); acetyl-CoA carboxylase carboxyl transferase subunit beta: accD (P12B_c2409); acetyl-CoA carboxylase biotin carboxyl carrier protein: accB (P12B_c3365).
Acetate <=> Acetyl-CoA. ATP + Acetate + CoA <=> AMP + Diphosphate + Acetyl-CoA (R00235, EC 6.2.1.1). Catalysed by acetyl-CoA synthetase: acsA (P12B_c4178).
Propanoyl-CoA + Acetyl-CoA <=> 2-Methylacetoacetyl-CoA. Propanoyl-CoA + Acetyl-CoA <=> CoA + 2-Methylacetoacetyl-CoA (R00927, EC 2.3.1.16). Catalysed by acetyl-CoA acyltransferase: yfcY, fadA.
cis-beta-D-Glucosyl-2-hydroxycinnamate <=> cis-2-Hydroxycinnamate. cis-beta-D-Glucosyl-2-hydroxycinnamate + H2O <=> cis-2-Hydroxycinnamate + D-Glucose (R04998, EC 3.2.1.21). Catalysed by beta-glucosidase: bglX (P12B_c2229).
Acetaldehyde <=> Acetate. Acetaldehyde + NADP+ + H2O <=> Acetate + NADPH + H+ (R00711, EC 1.2.1.-). Catalysed by aldehyde dehydrogenase: aldB (P12B_c3717).
Malonyl-CoA <=> Dodecanoyl-[acyl-carrier protein]. Malonyl-CoA + Acetyl-CoA <=> Dodecanoyl-[acyl-carrier protein] (R11671). Catalysed by 3-oxoacyl-[acyl-carrier protein] reductase: fabG (P12B_c2014), P12B_c4310; enoyl-[acyl-carrier protein] reductase I: fabI (P12B_c1804); [acyl-carrier-protein] S-malonyltransferase: fabD.
L-Aspartate <=> Oxaloacetate. L-Aspartate + 2-Oxoglutarate <=> Oxaloacetate + L-Glutamate (R00355, EC 2.6.1.1). Catalysed by aspartate aminotransferase: aspC.
Oxaloacetate <=> Phosphoenolpyruvate. ATP + Oxaloacetate <=> ADP + Phosphoenolpyruvate + CO2 (R00341, EC 4.1.1.49). Catalysed by phosphoenolpyruvate carboxykinase (ATP): pckA (P12B_c3502).
Phosphoenolpyruvate + Glycerone <=> Pyruvate + Glycerone phosphate (R01012, EC 2.7.1.121). Catalysed by phosphoenolpyruvate---glycerone phosphotransferase subunit DhaK: dhaK (P12B_c1935).
Pyruvate <=> Phosphoenolpyruvate. ATP + Pyruvate + H2O <=> AMP + Phosphoenolpyruvate + Orthophosphate (R00199, EC 2.7.9.2). Catalysed by pyruvate, water dikinase: ppsA (P12B_c1381).
Pyruvate <=> Phosphoenolpyruvate. ATP + Pyruvate <=> ADP + Phosphoenolpyruvate (R00200, EC 2.7.1.40). Catalysed by pyruvate kinase: pykA (P12B_c1231), pykF (P12B_c1406).
Pyruvate <=> Acetyl-CoA. Pyruvate + CoA + NAD+ <=> Acetyl-CoA + CO2 + NADH + H+ (R00209, EC 1.2.1.104). Catalysed by pyruvate dehydrogenase E1 component: aceE (P12B_c0103); dihydrolipoyl dehydrogenase: lpdA; pyruvate dehydrogenase E2 component (dihydrolipoyllysine-residue acetyltransferase): aceF (P12B_c0104).
Pyruvate <=> Acetyl-CoA. 2 Reduced ferredoxin + Acetyl-CoA + CO2 + 2 H+ <=> 2 Oxidized ferredoxin + Pyruvate + CoA (R01196, EC 1.2.7.1). Catalysed by pyruvate-ferredoxin/flavodoxin oxidoreductase: ydbK (P12B_c1747).
4-Coumarate <=> 4-Hydroxystyrene. 4-Coumarate <=> 4-Hydroxystyrene + CO2 (R02952, EC 4.1.1.102). Catalysed by flavin prenyltransferase: ubiX.
Sinapyl alcohol <=> Syringyl lignin (R03919, EC 1.11.1.21). Catalysed by catalase-peroxidase: katG (P12B_c4063).
Dopamine <=> 3,4-Dihydroxyphenylacetaldehyde. Dopamine + H2O + Oxygen <=> 3,4-Dihydroxyphenylacetaldehyde + Ammonia + Hydrogen peroxide (R04300, EC 1.4.3.21). Catalysed by primary-amine oxidase: tynA (P12B_c1740).
L-Tyrosine <=> 3-(4-Hydroxyphenyl)pyruvate. L-Tyrosine + 2-Oxoglutarate <=> 3-(4-Hydroxyphenyl)pyruvate + L-Glutamate (R00734, EC 2.6.1.1, 2.6.1.57, 2.6.1.9). Catalysed by aspartate aminotransferase: aspC; histidinol-phosphate aminotransferase: hisC; aromatic-amino-acid transaminase: tyrB.
Coniferyl alcohol <=> Guaiacyl lignin (R02596, EC 1.11.1.21). Catalysed by catalase-peroxidase: katG.
4-Coumaryl alcohol <=> p-Hydroxyphenyl lignin (R04007, EC 1.11.1.21). Catalysed by catalase-peroxidase: katG.
Dimethylallyl diphosphate <=> tRNA containing 6-isopentenyladenosine. Dimethylallyl diphosphate + tRNA adenine <=> Diphosphate + tRNA containing 6-isopentenyladenosine (R01122, EC 2.5.1.75). Catalysed by tRNA dimethylallyltransferase: miaA (P12B_c4266).
Dimethylallyl diphosphate <=> 1-Hydroxy-2-methyl-2-butenyl 4-diphosphate. Dimethylallyl diphosphate + 2 Oxidized ferredoxin + H2O <=> 1-Hydroxy-2-methyl-2-butenyl 4-diphosphate + 2 Reduced ferredoxin + 2 H+ (R08210, EC 1.17.7.4). Catalysed by 4-hydroxy-3-methylbut-2-en-1-yl diphosphate reductase: ispH.
Menaquinone <=> Menaquinol. Menaquinone + H+ + NADH <=> Menaquinol + NAD+ (R02964, EC 1.6.5.2). Catalysed by NAD(P)H dehydrogenase (quinone): wrbA (P12B_c0990); NAD(P)H dehydrogenase (quinone): ytfG (P12B_c4318).
Isochorismate <=> (2S,3S)-2,3-Dihydro-2,3-dihydroxybenzoate. Isochorismate + H2O <=> (2S,3S)-2,3-Dihydro-2,3-dihydroxybenzoate + Pyruvate (R03037, EC 3.3.2.1). Catalysed by bifunctional isochorismate lyase / aryl carrier protein: entB (P12B_c0580).
(2S,3S)-2,3-Dihydro-2,3-dihydroxybenzoate <=> 2,3-Dihydroxybenzoate. (2S,3S)-2,3-Dihydro-2,3-dihydroxybenzoate + NAD+ <=> 2,3-Dihydroxybenzoate + NADH + H+ (R01505, EC 1.3.1.28). Catalysed by 2,3-dihydro-2,3-dihydroxybenzoate dehydrogenase: entA (P12B_c0581).
2,3-Dihydroxybenzoate <=> Enterochelin. 6 ATP + 3 2,3-Dihydroxybenzoate + 3 L-Serine <=> Enterochelin + 6 AMP + 6 Diphosphate (R07644, EC 6.3.2.14). Catalysed by bifunctional isochorismate lyase / aryl carrier protein: entB; enterobactin synthetase component D / holo-[acyl-carrier protein] synthase: entD (P12B_c0568); 2,3-dihydroxybenzoate---[aryl-carrier protein] ligase: entE (P12B_c0579); L-serine---[L-seryl-carrier protein] ligase: entF (P12B_c0571).
Phylloquinol <=> Phylloquinone. Phylloquinone + NADH + H+ <=> Phylloquinol + NAD+ (R03816, EC 1.6.5.2). Catalysed by NAD(P)H dehydrogenase (quinone): wrbA; NAD(P)H dehydrogenase (quinone): ytfG.
L-Valine <=> 3-Methyl-2-oxobutanoic acid. L-Valine + Pyruvate <=> 3-Methyl-2-oxobutanoic acid + L-Alanine (R01215, EC 2.6.1.66). Catalysed by valine--pyruvate aminotransferase: avtA (P12B_c3701); alanine-synthesizing transaminase: P12B_c2384.
2-Oxoglutarate <=> Succinyl-CoA. 2-Oxoglutarate + CoA + NAD+ <=> Succinyl-CoA + CO2 + NADH + H+ (R08549, EC 1.2.1.105). Catalysed by 2-oxoglutarate dehydrogenase E1 component: sucA (P12B_c0696); dihydrolipoyl dehydrogenase: lpdA; 2-oxoglutarate dehydrogenase E2 component (dihydrolipoamide succinyltransferase): sucB (P12B_c0697).
L-Glutamate <=> 2-Oxoglutarate. 2 L-Glutamate + NADP+ <=> L-Glutamine + 2-Oxoglutarate + NADPH + H+ (R00114, EC 1.4.1.13). Catalysed by glutamate synthase (NADPH) large chain: gltB (P12B_c3329); glutamate synthase (NADPH) small chain: gltD (P12B_c3330).
L-Glutamate <=> L-Glutamyl 5-phosphate. ATP + L-Glutamate <=> ADP + L-Glutamyl 5-phosphate (R00239, EC 2.7.2.11). Catalysed by glutamate 5-kinase: proB (P12B_c0270).
L-Glutamate <=> N-Acetyl-L-glutamate. Acetyl-CoA + L-Glutamate <=> CoA + N-Acetyl-L-glutamate (R00259, EC 2.3.1.1). Catalysed by amino-acid N-acetyltransferase: argA (P12B_c2912).
N-Acetyl-L-glutamate <=> N-Acetyl-L-glutamate 5-phosphate. ATP + N-Acetyl-L-glutamate <=> ADP + N-Acetyl-L-glutamate 5-phosphate (R02649, EC 2.7.2.8). Catalysed by acetylglutamate kinase: argB (P12B_c4080).
Uroporphyrinogen I <=> Coproporphyrinogen I. Uroporphyrinogen I <=> Coproporphyrinogen I + 4 CO2 (R04972, EC 4.1.1.37). Catalysed by uroporphyrinogen decarboxylase: hemE.
Heme <=> Heme O. Heme + H2O + trans,trans-Farnesyl diphosphate <=> Heme O + Diphosphate (R07411, EC 2.5.1.141). Catalysed by heme o synthase: cyoE (P12B_c0440).
3-Phospho-D-glycerate <=> 3-Phospho-D-glyceroyl phosphate. ATP + 3-Phospho-D-glycerate <=> ADP + 3-Phospho-D-glyceroyl phosphate (R01512, EC 2.7.2.3). Catalysed by phosphoglycerate kinase: P12B_c3019.
3-Phospho-D-glycerate <=> 3-Phosphonooxypyruvate. 3-Phospho-D-glycerate + NAD+ <=> 3-Phosphonooxypyruvate + NADH + H+ (R01513, EC 1.1.1.95). Catalysed by D-3-phosphoglycerate dehydrogenase / 2-oxoglutarate reductase: serA (P12B_c3006).
L-Serine <=> Pyruvate. L-Serine <=> Pyruvate + Ammonia (R00220, EC 4.3.1.17, 4.3.1.19). Catalysed by L-serine dehydratase: sdaB (P12B_c1153), sdaA (P12B_c1268), sdaB (P12B_c2895), tdcG (P12B_c3228); threonine dehydratase: tdcB (P12B_c3233), ilvA (P12B_c3902).
L-Serine <=> O-Phospho-L-serine. O-Phospho-L-serine + H2O <=> L-Serine + Orthophosphate (R00582, EC 3.1.3.3). Catalysed by phosphoserine phosphatase: serB (P12B_c4463).
O-Phospho-L-serine <=> 3-Phosphonooxypyruvate. O-Phospho-L-serine + 2-Oxoglutarate <=> 3-Phosphonooxypyruvate + L-Glutamate (R04173, EC 2.6.1.52). Catalysed by phosphoserine aminotransferase: serC (P12B_c0893).
L-Cystathionine <=> L-Homocysteine. L-Cystathionine + H2O <=> L-Homocysteine + Ammonia + Pyruvate (R01286, EC 4.4.1.13). Catalysed by cysteine-S-conjugate beta-lyase: metC (P12B_c3108); cysteine-S-conjugate beta-lyase: malY (P12B_c1460).
L-Homocysteine <=> L-Methionine. 5-Methyltetrahydrofolate + L-Homocysteine <=> Tetrahydrofolate + L-Methionine (R00946, EC 2.1.1.13). Catalysed by 5-methyltetrahydrofolate--homocysteine methyltransferase: metH (P12B_c4126).
2-(2'-Methylthio)ethylmalic acid <=> 3-(2'-Methylthio)ethylmalic acid (R08620, EC 4.2.1.170). Catalysed by 3-isopropylmalate/(R)-2-methylmalate dehydratase large subunit: leuC.
2-Oxo-5-methylthiopentanoic acid <=> Homomethionine. 2-Oxo-5-methylthiopentanoic acid + L-Amino acid <=> Homomethionine + 2-Oxo acid (R08622, EC 2.6.1.-). Catalysed by branched-chain amino acid aminotransferase: ilvE.
L-Homocysteine <=> L-Methionine. 5-Methyltetrahydropteroyltri-L-glutamate + L-Homocysteine <=> Tetrahydropteroyltri-L-glutamate + L-Methionine (R04405, EC 2.1.1.14). Catalysed by 5-methyltetrahydropteroyltriglutamate--homocysteine methyltransferase: metE (P12B_c3953).
L-Homocysteine <=> L-Methionine. S-Methyl-L-methionine + L-Homocysteine <=> 2 L-Methionine (R11063, EC 2.1.1.10). Catalysed by homocysteine S-methyltransferase: mmuM (P12B_c0315).
D-Glycerate <=> 2-Phospho-D-glycerate. D-Glycerate + ATP <=> 2-Phospho-D-glycerate + ADP (R08572, EC 2.7.1.165). Catalysed by glycerate 2-kinase: glxK (P12B_c0527), garK (P12B_c3239).
2-Phospho-D-glycerate <=> Phosphoenolpyruvate. 2-Phospho-D-glycerate <=> Phosphoenolpyruvate + H2O (R00658, EC 4.2.1.11). Catalysed by enolase 1/2/3: P12B_c2877.
2-Phospho-D-glycerate <=> 3-Phospho-D-glycerate (R01518, EC 5.4.2.11, 5.4.2.12). Catalysed by 2,3-bisphosphoglycerate-dependent phosphoglycerate mutase: gpmA (P12B_c0717); 2,3-bisphosphoglycerate-independent phosphoglycerate mutase: gpmI (P12B_c3742); 2,3-bisphosphoglycerate-dependent phosphoglycerate mutase: gpmB (P12B_c4470).
Ammonia <=> Carbamoyl phosphate. ATP + Ammonia + HCO3- <=> ADP + Carbamoyl phosphate + H2O (R00150, EC 2.7.2.2). Catalysed by carbamate kinase: yahI (P12B_c0342), arcC (P12B_c0535).
Ammonia <=> L-Glutamine. L-Glutamine + H2O <=> L-Glutamate + Ammonia (R00256, EC 3.5.1.2, 6.3.5.5). Catalysed by glutaminase: ybaS (P12B_c0499), glsA (P12B_c1553); carbamoyl-phosphate synthase large subunit: carB; carbamoyl-phosphate synthase small subunit: carA.
L-Proline <=> (S)-1-Pyrroline-5-carboxylate. L-Proline + NAD+ <=> (S)-1-Pyrroline-5-carboxylate + NADH + H+ (R01248, EC 1.5.1.2). Catalysed by pyrroline-5-carboxylate reductase: proC (P12B_c0402).
L-Proline <=> (S)-1-Pyrroline-5-carboxylate. L-Proline + NADP+ <=> (S)-1-Pyrroline-5-carboxylate + NADPH + H+ (R01251, EC 1.5.1.2). Catalysed by pyrroline-5-carboxylate reductase: proC.
L-Proline <=> (S)-1-Pyrroline-5-carboxylate. L-Proline + Quinone <=> (S)-1-Pyrroline-5-carboxylate + Hydroquinone (R01253, EC 1.5.5.2). Catalysed by RHH-type transcriptional regulator, proline utilization regulon repressor / proline dehydrogenase / delta 1-pyrroline-5-carboxylate dehydrogenase: putA (P12B_c0999).
ATP + Glycerol <=> ADP + sn-Glycerol 3-phosphate (R00847, EC 2.7.1.30). Catalysed by glycerol kinase: glpK (P12B_c4041).
Links Glycerol and Glycerone. Glycerol + NAD+ <=> Glycerone + NADH + H+ (R01034, EC 1.1.1.6). Catalysed by glycerol dehydrogenase: gldA (P12B_c4067).
Phosphatidate <=> CDP-diacylglycerol. CDP-diacylglycerol + H2O <=> CMP + Phosphatidate (R01797, EC 3.6.1.26). Catalysed by CDP-diacylglycerol pyrophosphatase: P12B_c4034.
CDP-diacylglycerol <=> Phosphatidylserine. CDP-diacylglycerol + L-Serine <=> CMP + Phosphatidylserine (R01800, EC 2.7.8.8). Catalysed by CDP-diacylglycerol---serine O-phosphatidyltransferase: pssA (P12B_c2686).
Phosphatidylserine <=> Phosphatidylethanolamine. Phosphatidylserine <=> Phosphatidylethanolamine + CO2 (R02055, EC 4.1.1.65). Catalysed by phosphatidylserine decarboxylase: P12B_c4257.
Phosphatidate <=> CDP-diacylglycerol. CTP + Phosphatidate <=> Diphosphate + CDP-diacylglycerol (R01799, EC 2.7.7.41). Catalysed by phosphatidate cytidylyltransferase: cdsA (P12B_c0163), P12B_c1717.
Phosphatidate <=> 1-Acyl-sn-glycerol 3-phosphate. Phosphatidate + CoA <=> 1-Acyl-sn-glycerol 3-phosphate + Acyl-CoA (R02241, EC 2.3.1.51). Catalysed by 1-acyl-sn-glycerol-3-phosphate acyltransferase: plsC (P12B_c3118).
1,2-Diacyl-sn-glycerol <=> Phosphatidate. ATP + 1,2-Diacyl-sn-glycerol <=> ADP + Phosphatidate (R02240, EC 2.7.1.107). Catalysed by diacylglycerol kinase (ATP): dgkA (P12B_c4149).
Phosphatidylcholine <=> (9Z,12Z,15Z)-Octadecatrienoic acid. Phosphatidylcholine + H2O <=> 1-Acyl-sn-glycero-3-phosphocholine + (9Z,12Z,15Z)-Octadecatrienoic acid (R07859, EC 3.1.1.4). Catalysed by phospholipase A1/A2: pldA (P12B_c3945).
Phosphatidylcholine <=> (9Z,12Z,15Z)-Octadecatrienoic acid. Phosphatidylcholine + H2O <=> 2-Acyl-sn-glycero-3-phosphocholine + (9Z,12Z,15Z)-Octadecatrienoic acid (R07860, EC 3.1.1.32). Catalysed by phospholipase A1/A2: pldA.
ADP <=> ATP. ATP + NDP <=> ADP + Nucleoside triphosphate (R00331, EC 2.7.4.6). Catalysed by nucleoside-diphosphate kinase: P12B_c2618.
L-Glutamate 5-semialdehyde <=> L-Glutamyl 5-phosphate. L-Glutamate 5-semialdehyde + Orthophosphate + NADP+ <=> L-Glutamyl 5-phosphate + NADPH + H+ (R03313, EC 1.2.1.41). Catalysed by glutamate-5-semialdehyde dehydrogenase: proA (P12B_c0271).

This pathway is Biosynthesis of secondary metabolites - Escherichia coli P12b.
KEGG pathway elp01110
